# Glycolysis / Gluconeogenesis - Corynebacterium sp. sy039
KEGG pathway cory00010
Organism: Corynebacterium sp. sy039 (Prokaryotes > Bacteria > Actinomycetota > Corynebacterium)
Derived from the reference map by orthology, which does not show that the pathway is active here.
Class: Metabolism > Carbohydrate metabolism

[Pyruvate oxidation, pyruvate => acetyl-CoA (module M00307, complete in this genome)]
Step 1: Pyruvate + Thiamin diphosphate => 2-(alpha-Hydroxyethyl)thiamine diphosphate. Pyruvate + Thiamin diphosphate <=> 2-(alpha-Hydroxyethyl)thiamine diphosphate + CO2 (R00014, EC 1.2.4.1). Catalysed by pyruvate dehydrogenase E1 component: aceE (FQV43_07320).
Step 2: 2-(alpha-Hydroxyethyl)thiamine diphosphate + Enzyme N6-(lipoyl)lysine <=> [Dihydrolipoyllysine-residue acetyltransferase] S-acetyldihydrolipoyllysine + Thiamin diphosphate (R03270, EC 1.2.4.1). Catalysed by pyruvate dehydrogenase E1 component: aceE.
Step 3: [Dihydrolipoyllysine-residue acetyltransferase] S-acetyldihydrolipoyllysine <=> Acetyl-CoA + Enzyme N6-(dihydrolipoyl)lysine. Acetyl-CoA + Enzyme N6-(dihydrolipoyl)lysine <=> CoA + [Dihydrolipoyllysine-residue acetyltransferase] S-acetyldihydrolipoyllysine (R02569, EC 2.3.1.12). Catalysed by pyruvate dehydrogenase E2 component (dihydrolipoyllysine-residue acetyltransferase): sucB (FQV43_07110).
* Alternative to steps 1-3: Pyruvate => Acetyl-CoA. Pyruvate + CoA + NAD+ <=> Acetyl-CoA + CO2 + NADH + H+ (R00209, EC 1.2.1.104). Catalysed by pyruvate dehydrogenase E1 component: aceE; dihydrolipoyl dehydrogenase: lpdA (FQV43_09075); pyruvate dehydrogenase E2 component (dihydrolipoyllysine-residue acetyltransferase): sucB.
Step 4: Enzyme N6-(dihydrolipoyl)lysine <=> Enzyme N6-(lipoyl)lysine. Enzyme N6-(dihydrolipoyl)lysine + NAD+ <=> Enzyme N6-(lipoyl)lysine + NADH + H+ (R07618, EC 1.8.1.4). Catalysed by dihydrolipoyl dehydrogenase: lpdA.

[Glycolysis (Embden-Meyerhof pathway), glucose => pyruvate (module M00001, partly present)]
Step 1: alpha-D-Glucose => alpha-D-Glucose 6-phosphate. ATP + alpha-D-Glucose <=> ADP + alpha-D-Glucose 6-phosphate (R01786, EC 2.7.1.2). Catalysed by glucokinase: FQV43_07010. Alternatively: Polyphosphate + alpha-D-Glucose <=> Polyphosphate + alpha-D-Glucose 6-phosphate (R02189, EC 2.7.1.63). Catalysed by polyphosphate glucokinase: FQV43_05850.
Step 2: alpha-D-Glucose 6-phosphate <=> D-Fructose 6-phosphate (R13199, EC 5.3.1.9). Catalysed by glucose-6-phosphate isomerase: FQV43_02860.
Step 3: D-Fructose 6-phosphate => D-Fructose 1,6-bisphosphate. ATP + D-Fructose 6-phosphate <=> ADP + D-Fructose 1,6-bisphosphate (R00756, EC 2.7.1.11). Catalysed by ATP-dependent phosphofructokinase / diphosphate-dependent phosphofructokinase: FQV43_03950.
Step 4: D-Fructose 1,6-bisphosphate <=> Glycerone phosphate + D-Glyceraldehyde 3-phosphate (R01068, EC 4.1.2.13). Catalysed by fructose-bisphosphate aldolase, class II: fbaA (FQV43_00805).
Step 5: Glycerone phosphate <=> D-Glyceraldehyde 3-phosphate. D-Glyceraldehyde 3-phosphate <=> Glycerone phosphate (R01015, EC 5.3.1.1). Catalysed by triosephosphate isomerase (TIM): FQV43_05375.
Step 6: D-Glyceraldehyde 3-phosphate <=> 3-Phospho-D-glyceroyl phosphate. D-Glyceraldehyde 3-phosphate + Orthophosphate + NAD+ <=> 3-Phospho-D-glyceroyl phosphate + NADH + H+ (R01061, EC 1.2.1.12). Catalysed by glyceraldehyde 3-phosphate dehydrogenase (phosphorylating): FQV43_03085, gap (FQV43_05385).
Step 7: 3-Phospho-D-glyceroyl phosphate <=> 3-Phospho-D-glycerate. Reaction R01512. No gene is listed for this step.
Step 8: 3-Phospho-D-glycerate <=> 2-Phospho-D-glycerate. 2-Phospho-D-glycerate <=> 3-Phospho-D-glycerate (R01518, EC 5.4.2.11). Catalysed by 2,3-bisphosphoglycerate-dependent phosphoglycerate mutase: FQV43_08990.
Step 9: 2-Phospho-D-glycerate <=> Phosphoenolpyruvate. 2-Phospho-D-glycerate <=> Phosphoenolpyruvate + H2O (R00658, EC 4.2.1.11). Catalysed by enolase 1/2/3: FQV43_03180.
Step 10: Phosphoenolpyruvate => Pyruvate. ATP + Pyruvate <=> ADP + Phosphoenolpyruvate (R00200, EC 2.7.1.40). Catalysed by pyruvate kinase: pyk (FQV43_06660).

[Gluconeogenesis, oxaloacetate => fructose-6P (module M00003, partly present)]
Step 1: Oxaloacetate => Phosphoenolpyruvate. GTP + Oxaloacetate <=> GDP + Phosphoenolpyruvate + CO2 (R00431, EC 4.1.1.32). Catalysed by phosphoenolpyruvate carboxykinase (GTP): FQV43_01290. Alternatively: ITP + Oxaloacetate <=> IDP + Phosphoenolpyruvate + CO2 (R00726, EC 4.1.1.32). Catalysed by phosphoenolpyruvate carboxykinase (GTP): FQV43_01290.
Step 2: Phosphoenolpyruvate <=> 2-Phospho-D-glycerate. Reaction R00658 (FQV43_03180), as in step 9 of module M00001.
Step 3: 2-Phospho-D-glycerate <=> 3-Phospho-D-glycerate. Reaction R01518 (FQV43_08990), as in step 8 of module M00001.
Step 4: 3-Phospho-D-glycerate <=> 3-Phospho-D-glyceroyl phosphate. Reaction R01512. No gene is listed for this step.
Step 5: 3-Phospho-D-glyceroyl phosphate <=> D-Glyceraldehyde 3-phosphate. Reaction R01061 (FQV43_03085, gap), as in step 6 of module M00001.
Step 6: D-Glyceraldehyde 3-phosphate <=> Glycerone phosphate. Reaction R01015 (FQV43_05375), as in step 5 of module M00001.
Step 7: Glycerone phosphate + D-Glyceraldehyde 3-phosphate <=> D-Fructose 1,6-bisphosphate. Reaction R01068 (fbaA), as in step 4 of module M00001.
Step 8: D-Fructose 1,6-bisphosphate => D-Fructose 6-phosphate. D-Fructose 1,6-bisphosphate + H2O <=> D-Fructose 6-phosphate + Orthophosphate (R00762, EC 3.1.3.11). Catalysed by fructose-1,6-bisphosphatase II: glpX (FQV43_03315).

[Further reactions]
* alpha-D-Glucose <=> beta-D-Glucose (R01602, EC 5.1.3.3). Catalysed by aldose 1-epimerase: FQV43_03645.
* beta-D-Glucose => beta-D-Glucose 6-phosphate. ATP + beta-D-Glucose <=> ADP + beta-D-Glucose 6-phosphate (R01600, EC 2.7.1.2). Catalysed by glucokinase: FQV43_07010.
* beta-D-Glucose => beta-D-Glucose 6-phosphate. Polyphosphate + beta-D-Glucose <=> Polyphosphate + beta-D-Glucose 6-phosphate (R02187, EC 2.7.1.63). Catalysed by polyphosphate glucokinase: FQV43_05850.
* alpha-D-Glucose 6-phosphate <=> beta-D-Glucose 6-phosphate (R02739, EC 5.3.1.9). Catalysed by glucose-6-phosphate isomerase: FQV43_02860.
* alpha-D-Glucose 6-phosphate <=> beta-D-Fructose 6-phosphate (R02740, EC 5.3.1.9). Catalysed by glucose-6-phosphate isomerase: FQV43_02860.
* D-Fructose 6-phosphate <=> D-Fructose 1,6-bisphosphate. Diphosphate + D-Fructose 6-phosphate <=> Orthophosphate + D-Fructose 1,6-bisphosphate (R00764, EC 2.7.1.90). Catalysed by ATP-dependent phosphofructokinase / diphosphate-dependent phosphofructokinase: FQV43_03950.
* Acetaldehyde <=> Acetate. Acetaldehyde + NADP+ + H2O <=> Acetate + NADPH + H+ (R00711, EC 1.2.1.-). Catalysed by aldehyde dehydrogenase: FQV43_00740.
* Ethanol <=> Acetaldehyde. Ethanol + NADP+ <=> Acetaldehyde + NADPH + H+ (R00746, EC 1.1.1.2). Catalysed by alcohol dehydrogenase (NADP+): FQV43_03935.
* D-Glucose 1-phosphate <=> alpha-D-Glucose 6-phosphate (R00959, EC 5.4.2.2). Catalysed by phosphoglucomutase: FQV43_07865.
* Salicin 6-phosphate => beta-D-Glucose 6-phosphate. Salicin 6-phosphate + H2O <=> Salicyl alcohol + beta-D-Glucose 6-phosphate (R05134, EC 3.2.1.86). Catalysed by 6-phospho-beta-glucosidase: FQV43_02590.
* Arbutin 6-phosphate => beta-D-Glucose 6-phosphate. Arbutin 6-phosphate + H2O <=> Hydroquinone + beta-D-Glucose 6-phosphate (R05133, EC 3.2.1.86). Catalysed by 6-phospho-beta-glucosidase: FQV43_02590.

[Modules complete in this genome]
* Pyruvate oxidation, pyruvate => acetyl-CoA (M00307)
